Urea cycle in Escherichia coli P0299917 2
Subsystem of AGORA2 Escherichia coli P0299917 2, a genome-scale metabolic model of Escherichia coli P0299917 2, version 2.01. It holds 7 reactions and 10 genes.

- Acetyl-CoA + L-glutamate => N-acetyl-L-glutamate(2-) + CoA + H+ in the cytosol. N-acetylglutamate synthase (EC 2.3.1.1), encoded by 1116048.3.3148_1.peg.
- N(2)-acetyl-L-ornithine + H2O <=> Acetate + Ornithine in the cytosol. Acetylornithine deacetylase, reversible (EC 3.5.1.14, 3.5.1.16), encoded by 1116048.3.1597_14.peg or 1116048.3.2087_10.peg or 1116048.3.2965_14.peg or 1116048.3.3705_8.peg.
- Carbamoyl phosphate + Ornithine <=> L-citrulline + H+ + phosphate in the cytosol. ornithine carbamoyltransferase (EC 2.1.3.3), encoded by 1116048.3.4755_21.peg.
- H+ + Ornithine => CO2 + Putrescine in the cytosol. Ornithine Decarboxylase (EC 4.1.1.17), encoded by ECP02999172_RS16965 or ECP02999172_RS03680.
- S-Adenosylmethioninamine + Putrescine => 5-Methylthioadenosine + H+ + Spermidine in the cytosol. Spermidine Synthase (EC 2.5.1.16), encoded by ECP02999172_RS00590.
- 2-acetamido-5-oxopentanoate + NADP+ + phosphate <=> N-acetyl-L-gamma-glutamyl phosphate(3-) + H+ + NADPH in the cytosol. N-acetyl-g-glutamyl-phosphate reductase (EC 1.2.1.38), encoded by 1116048.3.4451.peg.
- L-Glutamate 5-semialdehyde => 1-Pyrroline-5-carboxylate + H2O + H+ in the cytosol. L-Glutamate 5-Semialdehyde Dehydratase (Spontaneous), no gene assigned.

Genes: 1116048.3.3148_1.peg, 1116048.3.1597_14.peg, 1116048.3.2087_10.peg, 1116048.3.2965_14.peg, 1116048.3.3705_8.peg, 1116048.3.4451.peg, 1116048.3.4755_21.peg, ECP02999172_RS16965, ECP02999172_RS03680, ECP02999172_RS00590